N-glycan degradation in Enterobacter cloacae subsp cloacae ATCC 13047
Subsystem of AGORA2 Enterobacter cloacae subsp cloacae ATCC 13047, a genome-scale metabolic model of Enterobacter cloacae subsp cloacae ATCC 13047, version 2.01. It holds 8 reactions and 12 genes.

1. alpha-L-fucoside fucohydrolase (AFFH)
   alpha-L-Fucoside + H2O <-> L-fucose + alcohol  (cytosol)
   Genes: YP_003611420.1

2. CMP-N-acetylneuraminate:alpha-N-acetylneuraminyl-2,3-beta-D-galactoside alpha-2,8-N-acetylneuraminyltransferase (ANANBGANANT)
   CMP-N-acetyl-beta-neuraminate(2-) + alpha-N-acetylneuraminosyl-(2->3)-beta-D-galactosyl-(1->4)-beta-D-glucosylceramide(1-) <-> CMP + GD3 + H+  (cytosol)
   Genes: ECL_01178

3. CMP-N-acetylneuraminate:alpha-N-acetylneuraminyl-2,3-beta-D-galactoside alpha-2,8-N-acetylneuraminyltransferase (ANANGAANT)
   alpha-N-Acetylneuraminyl-2,3-beta-D-galactosyl-R + CMP-N-acetyl-beta-neuraminate(2-) <-> alpha-N-Acetylneuraminyl-2,8-alpha-N-acetylneuraminyl-2,3-beta-D- galactosyl-R + CMP + H+  (cytosol)
   Genes: ECL_01178

4. Acylneuraminyl hydrolase (ANH)
   N-acetylneuraminate + GT1b <-> GQ1 + H2O  (cytosol)
   Genes: YP_003610565.1 or ECL_00048 or ECL_04162

5. Acylneuraminyl hydrolase (ANMNLH)
   N-acetylneuraminate + D-galactosyl-N-acylsphingosine + H+ <-> N-Acetylneuraminyl-Galactosylceramide + H2O  (cytosol)
   Genes: YP_003610565.1 or ECL_04162 or ECL_00048

6. D-Fuconate hydro-lyase (DFHL)
   D-Fuconate <-> 2-Dehydro-3-deoxy-D-fuconate + H2O  (cytosol)
   Genes: YP_003612591.1

7. D-Galactosyl-N-acetyl-D-galactosaminyl-(N-acetylneuraminyl)-D- galactosyl-D-glucosylceramide galactohydrolase (GAGDGGCGH)
   ganglioside GM1 + H2O <-> N-Acetyl-D-galactosaminyl-1,4-beta-N-acetylneuraminyl-2,3-alpha-D- galactosyl-1,4-beta-D-glucosylceramide + D-Galactose  (cytosol)
   Genes: ECL_01221 or ECL_02643 or YP_003613135.1 or ECL_03691

8. UDP-alpha-D-galactose:D-galactosyl-(1->4)-beta-D-glucosyl-R 3-beta-galactosyltransferase (GALGGT)
   D-Galactosyl-1,4-beta-D-glucosyl-R + UDP-D-galactose(2-) <-> D-Galactosyl-1,3-beta-D-galactosyl-1,4-beta-D-glucosyl-R + H+ + UDP  (cytosol)
   Genes: YP_003611497.1 or ECL_00985